One subsystem of Bifidobacterium longum longum ATCC 55813 (cgj-tang/MAMBO_MCMC_run), a genome-scale metabolic model of Bifidobacterium longum: 18 reactions and 18 genes.
The model file names no subsystems; reactions are grouped by the subsystem or pathway that their identifiers have in BiGG, VMH, KEGG or MetaCyc, so a group may be only a fragment of its pathway.

1. enolase, EC 4.2.1.11
   D-Glycerate 2-phosphate <-> H2O + Phosphoenolpyruvate  (cytosol)
   Genes: 548480.3.peg.97

2. pyruvate kinase, EC 3.4.2.1
   ADP + H+ + Phosphoenolpyruvate -> ATP + pyruvate  (cytosol)
   Genes: 0000000.0.peg.62

3. L-lactate dehydrogenase, EC 1.1.1.27
   (S)-lactate + NAD+ <-> H+ + NADH + pyruvate  (cytosol)
   Genes: 0000000.0.peg.1212 or 0000000.0.peg.1331

4. beta-D-Glucose 6-phosphate ketol-isomerase, EC 5.3.1.9
   beta-D-glucose 6-phosphate <-> D-Fructose 6-phosphate  (cytosol)
   Genes: 0000000.0.peg.1873

5. phosphofructokinase, EC 2.7.1.11
   ATP + D-Fructose 6-phosphate -> ADP + D-Fructose 1,6-bisphosphate + H+  (cytosol)

6. fructose-bisphosphate aldolase, EC 4.1.2.13
   D-Fructose 1,6-bisphosphate <-> Dihydroxyacetone phosphate + Glyceraldehyde 3-phosphate  (cytosol)
   Genes: 548480.3.peg.1479

7. triose-phosphate isomerase, EC 5.3.1.1
   Dihydroxyacetone phosphate <-> Glyceraldehyde 3-phosphate  (cytosol)
   Genes: 548480.3.peg.1214

8. glyceraldehyde-3-phosphate dehydrogenase, EC 1.2.1.12
   Glyceraldehyde 3-phosphate + NAD+ + phosphate <-> 3-Phospho-D-glyceroyl phosphate + H+ + NADH  (cytosol)
   Genes: 548480.3.peg.1387

9. acylphosphatase, EC 3.6.1.7
   3-Phospho-D-glyceroyl phosphate + H2O -> 3-Phospho-D-glycerate + H+ + phosphate  (cytosol)
   Genes: 0000000.0.peg.1316

10. phosphoglycerate kinase, EC 2.7.2.3
   3-Phospho-D-glycerate + ATP <-> 3-Phospho-D-glyceroyl phosphate + ADP  (cytosol)
   Genes: 548480.3.peg.1215

11. phosphoglycerate mutase, EC 5.4.2.1
   D-Glycerate 2-phosphate <-> 3-Phospho-D-glycerate  (cytosol)
   Genes: 548480.3.peg.662

12. glucose-6-phosphate isomerase, EC 5.3.1.9
   D-Glucose 6-phosphate <-> D-Fructose 6-phosphate  (cytosol)
   Genes: 548480.3.peg.1873

13. glycine-cleavage complex, EC 1.8.1.4
   Dihydrolipolprotein + NAD+ -> H+ + Lipoylprotein + NADH  (cytosol)
   Genes: 0000000.0.peg.149 or 0000000.0.peg.311 or 0000000.0.peg.311

14. glucose-1-phosphate adenylyltransferase, EC 2.7.7.27
   ATP + D-Glucose 1-phosphate + H+ -> ADP alpha-D-glucoside(2-) + Diphosphate  (cytosol)
   Genes: 0000000.0.peg.332

15. Polyphosphate glucokinase (EC 2.7.1.63)
   D-glucose + triphosphate(5-) -> D-Glucose 6-phosphate + H+ + Diphosphate  (cytosol)
   Genes: 548480.3.peg.881

16. hexokinase (D-glucose:ATP), EC 1.1.1.35
   ATP + D-glucose -> ADP + D-Glucose 6-phosphate + H+  (cytosol)

17. pyruvate dehydrogenase (dihydrolipoamide dehydrogenase), EC 1.8.1.4
   dihydrolipoamide + NAD+ -> H+ + lipoamide + NADH  (cytosol)
   Genes: 0000000.0.peg.149 or 0000000.0.peg.634

18. D-Glyceraldehyde:NAD+ oxidoreductase Glycerolipid metabolism EC:1.2.1.3
   D-Glyceraldehyde + H2O + NAD+ <-> D-glycerate + 2 H+ + NADH  (cytosol)
   Genes: 0000000.0.peg.202

Subsystem: Glycolysis / Gluconeogenesis